Aflatoxin biosynthesis in Lachancea thermotolerans (strain ATCC 56472 / CBS 6340 / NRRL Y-8284)
Subsystem of Path2Models BMID000000140749, a genome-scale metabolic model of Lachancea thermotolerans (strain ATCC 56472 / CBS 6340 / NRRL Y-8284). It holds 1 reaction and 1 gene.
The model assigns no subsystems; reactions are grouped by the KEGG pathway of their KEGG reaction, so a group may be only a fragment of its pathway. Arrows are two-way because the pipeline did not curate directions.

reaction | equation | compartment | EC | gene rule | PMID
Acetyl-CoA:carbon-dioxide ligase (ADP-forming) | H(+) + malonyl-CoA(5-) + ADP + phosphate ⇌ acetyl-CoA(4-) + ATP + bicarbonate | intracellular | 6.4.1.2 | ACC1 [KLTH0A06050g] | -